# Cardiolipin Biosynthesis CL(15:0/16:0/20:1(11Z)/20:4(5Z,8Z,11Z,14Z)) (SMP0097846, PW098869)

Organism: Drosophila melanogaster
Category: Metabolite Pathway / Metabolic

## Summary
Cardiolipin (CL) is an important component of the inner mitochondrial membrane where it constitutes about 20% of the total lipid composition. It is essential for the optimal function of numerous enzymes that are involved in mitochondrial energy metabolism (Wikipedia). Cardiolipin biosynthesis occurs mainly in the mitochondria, but there also exists an alternative synthesis route for CDP-diacylglycerol that takes place in the endoplasmic reticulum. This second route may supplement this pathway. All membrane-localized enzymes are coloured dark green in the image. First, dihydroxyacetone phosphate (or glycerone phosphate) from glycolysis is used by the cytosolic enzyme glycerol-3-phosphate dehydrogenase [NAD(+)] to synthesize sn-glycerol 3-phosphate. Second, the mitochondrial outer membrane enzyme glycerol-3-phosphate acyltransferase esterifies an acyl-group to the sn-1 position of sn-glycerol 3-phosphate to form 1-acyl-sn-glycerol 3-phosphate (lysophosphatidic acid or LPA). Third, the enzyme 1-acyl-sn-glycerol-3-phosphate acyltransferase converts LPA into phosphatidic acid (PA or 1,2-diacyl-sn-glycerol 3-phosphate) by esterifying an acyl-group to the sn-2 position of the glycerol backbone. PA is then transferred to the inner mitochondrial membrane to continue cardiolipin synthesis. Fourth, magnesium-dependent phosphatidate cytidylyltransferase catalyzes the conversion of PA into CDP-diacylglycerol. Fifth, CDP-diacylglycerol--glycerol-3-phosphate 3-phosphatidyltransferase synthesizes phosphatidylglycerophosphate (PGP). Sixth, phosphatidylglycerophosphatase and protein-tyrosine phosphatase dephosphorylates PGP to form phosphatidylglycerol (PG). Last, cardiolipin synthase catalyzes the synthesis of cardiolipin by transferring a phosphatidyl group from a second CDP-diacylglycerol to PG. It requires a divalent metal cation cofactor.

## Reactions and transport
1. NADH + Dihydroxyacetone phosphate + Hydrogen Ion => NAD + Glycerol 3-phosphate; catalyst: Glycerol-3-phosphate dehydrogenase [NAD(+)], cytoplasmic (Gpdh)
2. Pentadecanoyl-CoA + Glycerol 3-phosphate => Coenzyme A + LPA(15:0/0:0); catalyst: BcDNA.GH07066 (mino)
3. Palmityl-CoA + LPA(15:0/0:0) => Coenzyme A + PA(15:0/16:0); catalyst: 1-acyl-sn-glycerol-3-phosphate acyltransferase (Agpat1)
4. Transport: PA(15:0/16:0) [Mitochondrial Outer Membrane] => PA(15:0/16:0) [Mitochondrial Inner Membrane]
5. Cytidine triphosphate + PA(15:0/16:0) => CDP-DG(15:0/16:0) + Pyrophosphate; catalyst: Phosphatidate cytidylyltransferase (CdsA-RA); EC 2.7.7.41
6. CDP-DG(15:0/16:0) + Glycerol 3-phosphate => Cytidine monophosphate + PGP(15:0/16:0); catalyst: CDP-diacylglycerol--glycerol-3-phosphate 3-phosphatidyltransferase (PL D); EC 2.7.8.5
7. PGP(15:0/16:0) + Water => PG(15:0/16:0) + Phosphate; catalyst: Phosphatidylglycerophosphatase and protein-tyrosine phosphatase 1 (PTPMT1)
8. PG(15:0/16:0) + CDP-DG(20:1(11Z)/20:4(5Z,8Z,11Z,14Z)) => Cytidine monophosphate + CL(15:0/16:0/20:1(11Z)/20:4(5Z,8Z,11Z,14Z)); catalyst: Probable cardiolipin synthase (CMP-forming) (CLS)

## Linked pathways
Glycolysis via Dihydroxyacetone phosphate

## Proteins
Phosphatidate cytidylyltransferase (CdsA-RA, B6IDT4); BcDNA.GH07066 (mino, Q9Y137); 1-acyl-sn-glycerol-3-phosphate acyltransferase (Agpat1, Q9VYJ4); Glycerol-3-phosphate dehydrogenase [NAD(+)], cytoplasmic (Gpdh, Q9VML0); CDP-diacylglycerol--glycerol-3-phosphate 3-phosphatidyltransferase (PL D, Q9VE36); Phosphatidylglycerophosphatase and protein-tyrosine phosphatase 1 (PTPMT1, Q9VCI6); Probable cardiolipin synthase (CMP-forming) (CLS, Q9VBN4)

## Metabolites
CDP-DG(15:0/16:0); CDP-DG(20:1(11Z)/20:4(5Z,8Z,11Z,14Z)); CL(15:0/16:0/20:1(11Z)/20:4(5Z,8Z,11Z,14Z)); Coenzyme A; Cytidine monophosphate; Cytidine triphosphate; Dihydroxyacetone phosphate; Glycerol 3-phosphate; Hydrogen Ion; LPA(15:0/0:0); NAD; NADH; PA(15:0/16:0); PG(15:0/16:0); PGP(15:0/16:0); Palmityl-CoA; Pentadecanoyl-CoA; Phosphate; Pyrophosphate; Water

## References
PMID 21676256, PMID 22409430, PMID 21985965, PMID 10731132, PMID 12537568, PMID 12537572